One subsystem of C_beijerinckii_13821 (DriesClose/Validation-PaRMMoSaHN), a genome-scale metabolic model of an organism or community that the file does not name: 8 reactions and 3 genes.

- D-Glucose + ATP -> H+ + ADP + D-glucose-6-phosphate in the cytosol. ATP:D-glucose 6-phosphotransferase (EC 2.7.1.1, 2.7.1.2), encoded by EGBHEG_06615.
- Glucose-1-phosphate <-> D-glucose-6-phosphate in the cytosol. alpha-D-Glucose 1-phosphate 1,6-phosphomutase (EC 5.4.2.2, 2.7.5.1), encoded by EGBHEG_18405.
- Ribose 1-phosphate <-> ribose-5-phosphate in the cytosol. D-Ribose 1,5-phosphomutase (EC 5.4.2.7, 2.7.5.6), encoded by EGBHEG_16090 or EGBHEG_18405.
- beta-D-Glucose + ATP -> H+ + ADP + beta-D-Glucose 6-phosphate in the cytosol. ATP:beta-D-glucose 6-phosphotransferase (EC 2.7.1.1, 2.7.1.2), encoded by EGBHEG_06615.
- Glucose-1-phosphate <-> beta-D-Glucose 6-phosphate in the cytosol. alpha-D-glucose 1,6-phosphomutase (EC 5.4.2.2, 2.7.5.1), encoded by EGBHEG_18405.
- alpha-D-Hexose 1-phosphate <-> alpha-D-Hexose 6-phosphate in the cytosol. alpha-D-Hexose 1-phosphate 1,6-phosphomutase (EC 5.4.2.2, 2.7.5.1), encoded by EGBHEG_18405.
- Ribose 1-phosphate <-> alpha-D-Ribose 5-phosphate in the cytosol. D-Ribose 1,5-phosphomutase (EC 5.4.2.7, 2.7.5.6), encoded by EGBHEG_16090 or EGBHEG_18405.
- ATP + ALPHA-D-GLUCOSE -> H+ + ADP + 6-O-phosphonato-alpha-D-glucopyranose in the cytosol. ATP:alpha-D-glucose 6-phosphotransferase (EC 2.7.1.1, 2.7.1.2), encoded by EGBHEG_06615.

Subsystem: trehalose degradation V